# Thiamine metabolism - Arthrobacter sp. 'calajunan' LS16
KEGG pathway arl00730
Organism: Arthrobacter sp. 'calajunan' LS16 (Prokaryotes > Bacteria > Actinomycetota > Arthrobacter)
Derived from the reference map by orthology, which does not show that the pathway is active here.
Only part of this genome's gene assignments is listed here.
Class: Metabolism > Metabolism of cofactors and vitamins

Thiamine salvage pathway, HMP/HET => TMP (module M00899, complete in this genome):
1) 5-(2-Hydroxyethyl)-4-methylthiazole => 4-Methyl-5-(2-phosphooxyethyl)thiazole. ATP + 5-(2-Hydroxyethyl)-4-methylthiazole <=> ADP + 4-Methyl-5-(2-phosphooxyethyl)thiazole (R04448, EC 2.7.1.50). Catalysed by hydroxyethylthiazole kinase: AFL94_00250.
2) New starting compound: 4-Amino-5-hydroxymethyl-2-methylpyrimidine => 4-Amino-2-methyl-5-(phosphooxymethyl)pyrimidine. ATP + 4-Amino-5-hydroxymethyl-2-methylpyrimidine <=> ADP + 4-Amino-2-methyl-5-(phosphooxymethyl)pyrimidine (R03471, EC 2.7.1.49). Catalysed by hydroxymethylpyrimidine/phosphomethylpyrimidine kinase: AFL94_00240.
3) 4-Amino-2-methyl-5-(phosphooxymethyl)pyrimidine => 4-Amino-5-hydroxymethyl-2-methylpyrimidine diphosphate. ATP + 4-Amino-2-methyl-5-(phosphooxymethyl)pyrimidine <=> ADP + 4-Amino-5-hydroxymethyl-2-methylpyrimidine diphosphate (R04509, EC 2.7.4.7). Catalysed by hydroxymethylpyrimidine/phosphomethylpyrimidine kinase: AFL94_00240.
4) 4-Amino-5-hydroxymethyl-2-methylpyrimidine diphosphate + 4-Methyl-5-(2-phosphooxyethyl)thiazole => Thiamin monophosphate. 4-Amino-5-hydroxymethyl-2-methylpyrimidine diphosphate + 4-Methyl-5-(2-phosphooxyethyl)thiazole <=> Diphosphate + Thiamin monophosphate (R03223, EC 2.5.1.3). Catalysed by thiamine-phosphate pyrophosphorylase: AFL94_00245.

Thiamine biosynthesis, archaea, AIR (+ NAD+) => TMP/TPP (module M00896, partly present):
1) Glycine + NAD+ => ADP-5-ethyl-4-methylthiazole-2-carboxylate. Reaction R12026.
2) ADP-5-ethyl-4-methylthiazole-2-carboxylate => 2-(2-Carboxy-4-methylthiazol-5-yl)ethyl phosphate. Reaction R10711.
3) New starting compound: Aminoimidazole ribotide => 4-Amino-2-methyl-5-(phosphooxymethyl)pyrimidine. Reaction R03472.
4) 4-Amino-2-methyl-5-(phosphooxymethyl)pyrimidine => 4-Amino-5-hydroxymethyl-2-methylpyrimidine diphosphate. Reaction R04509 (AFL94_00240), as in step 3 of module M00899.
5) 4-Amino-5-hydroxymethyl-2-methylpyrimidine diphosphate + 2-(2-Carboxy-4-methylthiazol-5-yl)ethyl phosphate => Thiamin monophosphate. 4-Amino-5-hydroxymethyl-2-methylpyrimidine diphosphate + 2-(2-Carboxy-4-methylthiazol-5-yl)ethyl phosphate <=> Thiamin monophosphate + Diphosphate + CO2 (R10712, EC 2.5.1.3). Catalysed by thiamine-phosphate pyrophosphorylase: AFL94_00245.
6) Thiamin monophosphate => Thiamin diphosphate. ATP + Thiamin monophosphate <=> ADP + Thiamin diphosphate (R00617, EC 2.7.4.16). Catalysed by thiamine-monophosphate kinase: AFL94_07265.

Further reactions:
  1-Deoxy-D-xylulose 5-phosphate + Iminoglycine + Thiocarboxy-[sulfur-carrier protein] => 2-[(2R,5Z)-2-Carboxy-4-methylthiazol-5(2H)-ylidene]ethyl phosphate. 1-Deoxy-D-xylulose 5-phosphate + Iminoglycine + Thiocarboxy-[sulfur-carrier protein] <=> 2-[(2R,5Z)-2-Carboxy-4-methylthiazol-5(2H)-ylidene]ethyl phosphate + Sulfur-carrier protein + 2 H2O (R10247, EC 2.8.1.10). Catalysed by thiazole synthase: AFL94_11480.
  Thiamin monophosphate => Thiamine. Thiamin monophosphate + H2O <=> Thiamine + Orthophosphate (R02135, EC 3.1.3.100). Catalysed by ribosome biogenesis GTPase / thiamine phosphate phosphatase: AFL94_05820.
  Thiamin diphosphate => Thiamin monophosphate. Thiamin diphosphate + H2O <=> Thiamin monophosphate + Orthophosphate (R00615, EC 3.6.1.-). Catalysed by ribosome biogenesis GTPase / thiamine phosphate phosphatase: AFL94_05820.
  Thiamin diphosphate => Thiamin triphosphate. Thiamin diphosphate + ADP <=> Thiamin triphosphate + AMP (R11319, EC 2.7.4.3). Catalysed by adenylate kinase: AFL94_11985.
  D-Glyceraldehyde 3-phosphate + Pyruvate => 1-Deoxy-D-xylulose 5-phosphate. Pyruvate + D-Glyceraldehyde 3-phosphate <=> 1-Deoxy-D-xylulose 5-phosphate + CO2 (R05636, EC 2.2.1.7). Catalysed by 1-deoxy-D-xylulose-5-phosphate synthase: AFL94_10555.
  [Enzyme]-cysteine + L-Cysteine => [Enzyme]-S-sulfanylcysteine. [Enzyme]-cysteine + L-Cysteine <=> [Enzyme]-S-sulfanylcysteine + L-Alanine (R07460, EC 2.8.1.7). Catalysed by cysteine desulfurase: AFL94_06550, AFL94_11110.

Modules complete in this genome:
  Thiamine salvage pathway, HMP/HET => TMP (M00899)
